Lactobacillus paracasei subsp. paracasei 8700:2 (Tjmoutinho/Lactobacillus), a genome-scale metabolic model of Lacticaseibacillus paracasei subsp. paracasei 8700:2: subsystems with one or two reactions
The model file names no subsystems; reactions are grouped by the subsystem or pathway that their identifiers have in BiGG, VMH, KEGG or MetaCyc, so a group may be only a fragment of its pathway.

Biosynthesis of siderophore group nonribosomal peptides
- H2O + Isochorismate -> Pyruvate + 2,3-Dihydroxy-2,3-dihydrobenzoate in the cytosol. Isochorismate pyruvate-hydrolase (EC 3.3.2.1), encoded by 537973_._8_._peg_._1589.

Limonene and pinene degradation
- H2O + NAD + trans-2-Methyl-5-isopropylhexa-2,5-dienal <-> NADH + 2 H+ + trans-2-Methyl-5-isopropylhexa-2,5-dienoic acid in the cytosol. trans-2-Methyl-5-isopropylhexa-2,5-dienal dehydrogenase (EC 1.2.1.-), encoded by 537973_._8_._peg_._1238.
- H2O + NAD + cis-2-Methyl-5-isopropylhexa-2,5-dienal <-> NADH + 2 H+ + cis-2-Methyl-5-isopropylhexa-2,5-dienoic acid in the cytosol. cis-2-Methyl-5-isopropylhexa-2,5-dienal dehydrogenase (EC 1.2.1.-), encoded by 537973_._8_._peg_._1238.

S-adenosyl-L-methionine cycle I
- S-Ribosylhomocysteine -> Homocysteine + 4-5-dihydroxy-2-3-pentanedione in the cytosol. S-ribosylhomocysteine lyase (EC 4.4.1.21), encoded by 537973_._8_._peg_._2698.

superpathway of purines degradation in plants
- H2O + H+ + Guanosine <-> NH3 + Xanthosine in the cytosol. Guanosine aminohydrolase (EC 3.5.4.15), encoded by 537973_._8_._peg_._78.

glycerol-3-phosphate to cytochrome bo oxidase electron transfer
- Glycerol-3-phosphate + Ubiquinone-8 -> Glycerone-phosphate + Ubiquinol-8 in the cytosol. sn-glycerol 3-phosphate:ubiquinone-8 oxidoreductase (EC 1.1.5.3, 1.1.99.5), encoded by 537973_._8_._peg_._2597.
- Glycerol-3-phosphate + 2-Demethylmenaquinone 8 -> Glycerone-phosphate + 2-Demethylmenaquinol 8 in the cytosol. anaerobic glycerol-3-phosphate dehydrogenase (EC 1.1.5.3, 1.1.99.5), encoded by 537973_._8_._peg_._2597.

superpathway of (Kdo)2-lipid A biosynthesis
- D-Arabinose5-phosphate <-> D-Ribulose5-phosphate in the cytosol. D-arabinose-5-phosphate aldose-ketose-isomerase (EC 5.3.1.13), encoded by 537973_._8_._peg_._1501.

(aminomethyl)phosphonate degradation
- H2O + PPi -> 2 Phosphate + H+ in the cytosol. diphosphate phosphohydrolase (EC 3.6.1.1), encoded by 537973_._8_._peg_._93 or 537973_._8_._peg_._1016.

Phosphonate and phosphinate metabolism
- CTP + Ciliatine <-> PPi + H+ + CMPciliatine in the cytosol. CTP:ethanolamine-phosphate cytidylyltransferase (EC 2.7.7.14), encoded by 537973_._8_._peg_._719.

2-deoxy-D-glucose 6-phosphate degradation
- NAD + 2-Deoxy-D-gluconate <-> NADH + H+ + 3-Dehydro-2-deoxy-D-gluconate in the cytosol. 2-deoxy-D-gluconate 3-dehydrogenase (EC 1.1.1.125), encoded by 537973_._8_._peg_._1502.

pyruvate fermentation to opines
- H2O + NAD + beta-Alanopine <-> NADH + Pyruvate + H+ + beta-Alanine in the cytosol. N-(D-1-carboxyethyl)-beta-alanine:NAD+ oxidoreductase (beta-alanine-forming) (EC 1.5.1.26), encoded by 537973_._8_._peg_._125.

Phenylalanine metabolism
- NAD + CoA + Acetaldehyde <-> NADH + Acetyl-CoA + H+ in the cytosol. acetaldehyde:NAD+ oxidoreductase (CoA-acetylating) (EC 1.2.1.10), encoded by 537973_._8_._peg_._2705.
- 2-Oxoglutarate + L-Phenylalanine <-> L-Glutamate + Phenylpyruvate in the cytosol. L-Phenylalanine:2-oxoglutarate aminotransferase (EC 2.6.1.1, 2.6.1.5, 2.6.1.57), encoded by (537973_._8_._peg_._2164 or 537973_._8_._peg_._2829) or (537973_._8_._peg_._70 or 537973_._8_._peg_._80).

Fatty Acid Degradation
- 2 Acetyl-CoA <-> CoA + Acetoacetyl-CoA in the cytosol. Acetyl-CoA:acetyl-CoA C-acetyltransferase (EC 2.3.1.9), encoded by 537973_._8_._peg_._816 or 537973_._8_._peg_._816.
- NAD + 1-Alcohol <-> NADH + H+ + RCHO in the cytosol. primary_alcohol:NAD+ oxidoreductase (EC 1.1.1.1, 1.1.1.71), encoded by 537973_._8_._peg_._2223 or 537973_._8_._peg_._2705.

Steroid biosynthesis
- S-Adenosyl-L-methionine + Cycloartenol <-> S-Adenosyl-homocysteine + H+ + 24-Methylenecycloartanol in the cytosol. rxn07312 (EC 2.1.1.41), encoded by 537973_._8_._peg_._126.
- S-Adenosyl-L-methionine + Zymosterol <-> S-Adenosyl-homocysteine + H+ + Fecosterol in the cytosol. S-Adenosyl-L-methionine:zymosterol C-methyltransferase (EC 2.1.1.41), encoded by 537973_._8_._peg_._126.

fructan biosynthesis
- 2 Sucrose <-> D-Glucose + 1F-beta-D-Fructosylsucrose in the cytosol. sucrose:sucrose 1'-beta-D-fructosyltransferase (EC 2.4.1.99), encoded by 537973_._8_._peg_._1608 or 537973_._8_._peg_._833.

glycerol degradation I
- Glycerol [cytosol] <-> Glycerol [extracellular]. glycerol transport in/out via diffusion reversible, encoded by 537973_._8_._peg_._2596 or 537973_._8_._peg_._2729.

citrate lyase activation
- ATP + Dephospho-CoA <-> Adenine + 2'-(5''-triphosphoribosyl)-3'-dephospho-CoA in the cytosol. ATP:3'-dephospho-CoA 5-triphosphoribosyltransferase (EC 2.4.2.52, 2.7.8.25), encoded by 537973_._8_._peg_._336.

Clavulanic acid biosynthesis
- L-Arginine + Glyceraldehyde3-phosphate <-> Phosphate + H+ + L-N2-(2-Carboxyethyl)arginine in the cytosol. rxn03762 (EC 2.5.1.66), encoded by 537973_._8_._peg_._1072.

Synthesis and degradation of ketone bodies
- H2O + Acetyl-CoA + Acetoacetyl-CoA -> CoA + H+ + HMG-CoA in the cytosol. acetyl-CoA:acetoacetyl-CoA C-acetyltransferase (thioester-hydrolysing, carboxymethyl-forming) (EC 2.3.3.10, 4.1.3.5), encoded by 537973_._8_._peg_._814.

Arachidonic acid metabolism
- 2 GSH + 15(S)-HPETE <-> H2O + Oxidized glutathione + 15(S)-HETE in the cytosol. Glutathione: 15-HPETE oxidoreductase (EC 1.11.1.9), encoded by 537973_._8_._peg_._587.
- 2 GSH + 5(S)-HPETE <-> H2O + Oxidized glutathione + 5-HETE in the cytosol. Glutathione: 5-HPETE oxidoreductase (EC 1.11.1.9), encoded by 537973_._8_._peg_._587.

Ether lipid metabolism
- CMP + 2 H+ + Plasmenylethanolamine <-> CDPethanolamine + 1-Alkenyl-2-acylglycerol in the cytosol. rxn07261 (EC 2.7.8.1), encoded by 537973_._8_._peg_._234.
- CDPethanolamine + 1-Alkyl-2-acylglycerol <-> CMP + 2 H+ + 1-Alkyl-2-acylglycerophosphoethanolamine in the cytosol. CDPethanolamine:1-alkyl-2-acylglycerol ethanolaminephosphotransferase (EC 2.7.8.1), encoded by 537973_._8_._peg_._234.

Lipoic acid metabolism
- ATP + Lipoate <-> PPi + Lipoyl-AMP in the cytosol. ATP:lipoate adenylyltransferase (EC 2.7.7.63), encoded by 537973_._8_._peg_._32.

succinoglycan biosynthesis
- UDP-galactose + Undecaprenylphosphate <-> UMP + alpha-D-Galactosyl-diphosphoundecaprenol in the cytosol. UDP galactose:undecaprenyl-phosphate galactose phosphotransferase (EC 2.7.8.6), encoded by 537973_._8_._peg_._2015 or 537973_._8_._peg_._2051.

Selenocompound metabolism
- H+ + Selenophosphate + L-Seryl-tRNA(Sec) <-> Phosphate + L-Selenocysteinyl-tRNA(Sec) in the cytosol. selenophosphate:L-seryl-tRNASec selenium transferase (EC 2.9.1.1), encoded by 537973_._8_._peg_._725 or 537973_._8_._peg_._872.

superoxide radicals degradation
- 2 H+ + 2 O2- -> O2 + H2O2 in the cytosol. Superoxide:superoxide oxidoreductase (EC 1.15.1.1), encoded by 537973_._8_._peg_._1724.

Polycyclic aromatic hydrocarbon degradation
- H2O + NAD + 1-Hydroxy-2-naphthaldehyde <-> NADH + 2 H+ + 1-Hydroxy-2-naphthoate in the cytosol. rxn03921 (EC 1.2.1.-), encoded by 537973_._8_._peg_._1238.
- H2O + NAD + o-Formylbenzoic acid <-> NADH + 2 H+ + Phthalate in the cytosol. 2-formylbenzoate:NAD+ oxidoreductase (EC 1.2.1.78), encoded by 537973_._8_._peg_._1238.

Lysine degradation
- 2-Oxo-6-aminocaproate -> H2O + H+ + delta1-Piperideine-2-carboxylate in the cytosol. 6-Amino-2-oxohexanoate cyclation, no gene assigned.
- H2O + NADP + Lysopine <-> NADPH + Pyruvate + L-Lysine + H+ in the cytosol. N2-(D-1-carboxylethyl)-L-lysine:NADP+ oxidoreductase (L-lysine-forming) (EC 1.5.1.16), encoded by 537973_._8_._peg_._836.

Flavone and flavonol biosynthesis
- S-Adenosyl-L-methionine + Apigenin <-> S-Adenosyl-homocysteine + H+ + Acacetin in the cytosol. S-Adenosyl-L-methionine:5,7,4'-trihydroxyflavone 4'-O-methyltransferase (EC 2.1.1.75), encoded by 537973_._8_._peg_._2113.

rubber biosynthesis
- Isopentenyldiphosphate + Farnesyldiphosphate -> PPi + H+ + trans,trans,cis-Geranylgeranyl diphosphate in the cytosol. Farnesyl diphosphate:Isopentenyl diphosphate farnesyl cistransferase (EC 2.5.1.-), encoded by 537973_._8_._peg_._966.

Nitrogen metabolism
- H2O + NADP + Nitrite <-> NADPH + H+ + Nitrate in the cytosol. nitrite:NADP+ oxidoreductase (EC 1.7.1.2, 1.7.1.3), encoded by 537973_._8_._peg_._604.

sophoraflavanone G biosynthesis
- DMAPP + Leachianone G <-> PPi + H+ + Sophoraflavanone G in the cytosol. dimethylallyl-diphosphate:leachianone-G 2''-dimethylallyltransferase (EC 2.5.1.71), encoded by 537973_._8_._peg_._689.

glycerol degradation V
- Phosphoenolpyruvate + Glycerone <-> Pyruvate + Glycerone-phosphate in the cytosol. Phosphoenolpyruvate:glycerone phosphotransferase (EC 2.7.1.121), encoded by 537973_._8_._peg_._2472 or 537973_._8_._peg_._2472 or 537973_._8_._peg_._2473 or 537973_._8_._peg_._2474.

heterolactic fermentation
- NAD + 6-Phospho-D-gluconate <-> NADH + CO2 + D-Ribulose5-phosphate in the cytosol. rxn11040 (EC 1.1.1.343, 1.1.1.44), encoded by 537973_._8_._peg_._1387 or 537973_._8_._peg_._1575 or 537973_._8_._peg_._713.

ATP biosynthesis
- ADP [cytosol] + Phosphate [cytosol] + 4 H+ [extracellular] <-> H2O [cytosol] + ATP [cytosol] + 3 H+ [cytosol]. F(1)-ATPase (EC 3.6.3.14, 7.1.2.2), encoded by 537973_._8_._peg_._328 and 537973_._8_._peg_._329 and 537973_._8_._peg_._330 and 537973_._8_._peg_._331 and 537973_._8_._peg_._332.

D-Alanine metabolism
- L-Alanine <-> D-Alanine in the cytosol. alanine racemase (EC 5.1.1.1), encoded by 537973_._8_._peg_._1061 or 537973_._8_._peg_._1373.
- ATP + 2 D-Alanine -> ADP + Phosphate + H+ + Ala-Ala in the cytosol. D-AlanineD-Alanine ligase (ADP-forming) (EC 6.3.2.4), no gene assigned.

Lipopolysaccharide biosynthesis
- CTP + KDO -> PPi + H+ + CMP-KDO in the cytosol. CTP:3-deoxy-D-manno-octulosonate cytidylyltransferase (EC 2.7.7.38), encoded by 537973_._8_._peg_._967.

superpathway of methylglyoxal degradation
- D-Lactate + Ubiquinone-8 -> Pyruvate + Ubiquinol-8 in the cytosol. D-lactate dehydrogenase (EC 1.1.-.-, 1.1.2.4, 1.1.5.-), encoded by 537973_._8_._peg_._1282 or 537973_._8_._peg_._2163.

dibenzothiophene desulfurization
- H2O + 2'-Hydroxybiphenyl-2-sulfinate <-> Sulfite + 2-Biphenylol in the cytosol. 2'-hydroxybiphenyl-2-sulfinate sulfohydrolase (EC 3.13.1.3), encoded by 537973_._8_._peg_._1487 or 537973_._8_._peg_._876.

lactose degradation II
- H2O + 3-Ketolactose <-> beta-D-Glucose + 3-Keto-beta-D-galactose in the cytosol. 3-Ketolactose galactohydrolase (EC 3.2.1.23), encoded by 537973_._8_._peg_._2333.

Carotenoid biosynthesis
- Violaxanthin <-> Neoxanthin in the cytosol. violaxanthin-neoxanthin isomerase (epoxide-opening) (EC 5.3.99.9), encoded by 537973_._8_._peg_._1848 or 537973_._8_._peg_._2141.
- 9'-cis-Neoxanthin <-> 9-cis-Violaxanthin in the cytosol. violaxanthin-neoxanthin isomerase (epoxide-opening) (EC 5.3.99.9), encoded by 537973_._8_._peg_._1848 or 537973_._8_._peg_._2141.

Cyanoamino acid metabolism
- (Z)-Phenylacetaldehyde oxime <-> H2O + Benzyl cyanide in the cytosol. (Z)-phenylacetaldehyde-oxime hydro-lyase (EC 4.99.1.7), encoded by 537973_._8_._peg_._1061.

ophiobolin F biosynthesis
- Isopentenyldiphosphate + Geranylgeranyl diphosphate -> PPi + H+ + pendp in the cytosol. geranylgeranyl-diphosphate:isopentenyl-diphosphate transtransferase (EC 2.5.1.81), encoded by (537973_._8_._peg_._2173 or 537973_._8_._peg_._2303) or 537973_._8_._peg_._2302.

Metabolism of xenobiotics by cytochrome P450
- NADH + H+ + Chloral hydrate <-> H2O + NAD + Trichloroethanol in the cytosol. Trichloroethanol:NAD+ oxidoreductase (EC 1.1.1.1), encoded by 537973_._8_._peg_._2223 or 537973_._8_._peg_._2705.

Glycosphingolipid biosynthesis - ganglio series
- CMP-N-acetylneuraminate + GM3 <-> CMP + H+ + GD3 in the cytosol. CMP-N-acetylneuraminate:alpha-N-acetylneuraminyl-2,3-beta-D-galactoside alpha-2,8-N-acetylneuraminyltransferase (EC 2.4.99.8), encoded by 537973_._8_._peg_._670.
- H2O + GM1 <-> Galactose + GM2 in the cytosol. D-Galactosyl-N-acetyl-D-galactosaminyl-(N-acetylneuraminyl)-D- galactosyl-D-glucosylceramide galactohydrolase (EC 3.2.1.23), encoded by 537973_._8_._peg_._2333.

Benzoate degradation
- H+ + 4-Carboxymuconolactone -> CO2 + 3-oxoadipate-enol-lactone in the cytosol. 4-Carboxymuconolactone carboxy-lyase (EC 4.1.1.44), encoded by 537973_._8_._peg_._279 or 537973_._8_._peg_._280.
- H2O + NADP + CO2 + Quinol -> NADPH + O2 + 2 H+ + 4-Hydroxybenzoate in the cytosol. 4-hydroxybenzoate,NADPH:oxygen oxidoreductase (1-hydroxylating, decarboxylating) (EC 1.14.13.64), no gene assigned.

long-chain fatty acid activation
- ATP + CoA + ocdca -> PPi + AMP + H+ + strcoa in the cytosol. acyl-coenzyme A ligase (EC 6.2.1.3), encoded by 537973_._8_._peg_._1935.
- ATP + CoA + Myristic acid -> PPi + AMP + H+ + Myristoyl-CoA in the cytosol. acyl-coenzyme A ligase (EC 6.2.1.3), encoded by 537973_._8_._peg_._1935.

vicianin bioactivation
- Mandelonitrile + Vicianose <-> H2O + (R)-Vicianin in the cytosol. rxn02604 (EC 3.2.1.119), encoded by 537973_._8_._peg_._1513.

L-lysine biosynthesis V
- NADPH + H+ + N2-Acetyl-L-aminoadipyl-delta-phosphate -> NADP + Phosphate + N2-Acetyl-L-aminoadipate semialdehyde in the cytosol. rxn04658 (EC 1.2.1.-), encoded by 537973_._8_._peg_._1238.

superpathway of cytosolic glycolysis (plants), pyruvate dehydrogenase and TCA cycle
- NAD + CoA + 2-Oxoglutarate <-> NADH + CO2 + Succinyl-CoA in the cytosol. 2-Oxoglutarate dehydrogenase complex (EC 1.2.1.M9, 1.2.4.2, 1.8.1.4), encoded by 537973_._8_._peg_._2485.

Drug metabolism - other enzymes
- PRPP + 5-FU <-> PPi + 5-Fluorouridine monophosphate in the cytosol. 5-fluorouridine monophosphate:diphosphate phospho-alpha-D-ribosyl-transferase (EC 2.4.2.10), encoded by 537973_._8_._peg_._781.
- H2O + H+ + 5'-Deoxy-5-fluorocytidine <-> NH3 + Doxifluridine in the cytosol. 5'-deoxy-5-fluorocytidine aminohydrolase (EC 3.5.4.5), encoded by 537973_._8_._peg_._673.

C5-Branched dibasic acid metabolism
- CO2 + 2-Oxobutyrate <-> H+ + Methyloxaloacetate in the cytosol. methyloxaloacetate carboxy-lyase (2-oxobutanoate-forming) (EC 4.1.1.3), encoded by 537973_._8_._peg_._13.
- L-Citramalyl-CoA <-> H2O + Itaconyl-CoA in the cytosol. (3S)-citramalyl-CoA hydro-lyase (itaconyl-CoA-forming) (EC 4.2.1.56), encoded by 537973_._8_._peg_._1466.

Tyrosine metabolism
- O2 + 2 p-hydroxyphenylpyruvate <-> 2 CO2 + 2 4-Hydroxyphenylacetate in the cytosol. 4-Hydroxyphenylpyruvate:oxygen oxidoreductase (decarboxylating) (EC 1.2.3.13), encoded by 537973_._8_._peg_._2149 or 537973_._8_._peg_._811.
- NAD + 3,4-Dihydroxyphenylethyleneglycol <-> NADH + H+ + 3,4-Dihydroxymandelaldehyde in the cytosol. 3,4-Dihydroxyphenylethyleneglycol:NAD+ oxidoreductase (EC 1.1.1.1), encoded by 537973_._8_._peg_._2223 or 537973_._8_._peg_._2705.

sedoheptulose bisphosphate bypass
- ATP + Sedoheptulose7-phosphate <-> ADP + H+ + Sedoheptulose 1,7-bisphosphate in the cytosol. ATP:Sedoheptulose 7-phosphate 1-phosphotransferase (EC 2.7.1.11), encoded by 537973_._8_._peg_._150 or 537973_._8_._peg_._291.

Polyketide sugar unit biosynthesis
- dTDP-4-amino-4,6-dideoxy-D-glucose <-> NH3 + dTDP-3-oxo-4,6-dideoxy-D-glucose in the cytosol. dTDP-4-amino-4,6-dideoxy-D-glucose ammonia-lyase(dTDP-3-oxo-4,6-dideoxy-D-glucose-forming) (EC 4.3.1.-), encoded by 537973_._8_._peg_._2394.

pentose phosphate pathway (oxidative branch) I
- NADP + D-glucose-6-phosphate <-> NADPH + H+ + 6-phospho-D-glucono-1-5-lactone in the cytosol. D-glucose-6-phosphate:NADP+ 1-oxidoreductase (EC 1.1.1.363, 1.1.1.49), encoded by 537973_._8_._peg_._2707.

2'-deoxymugineic acid phytosiderophore biosynthesis
- 3 S-Adenosyl-L-methionine <-> 4 H+ + 3 5-Methylthioadenosine + Nicotianamine in the cytosol. S-adenosyl-L-methionine:S-adenosyl-L-methionine 3-amino-3-carboxypropyltransferase (EC 2.5.1.43), encoded by 537973_._8_._peg_._2527.

superpathway of pentose and pentitol degradation
- D-Arabinonate <-> H2O + 2-Dehydro-3-deoxy-D-xylonate in the cytosol. D-Arabinonate hydro-lyase (EC 4.2.1.5), encoded by 537973_._8_._peg_._2469.

enterobacterial common antigen biosynthesis
- UDP-N-acetylglucosamine + Undecaprenylphosphate -> UMP + Undecaprenyl diphospho N-acetyl-glucosamine in the cytosol. UDP-N-acetyl-D-glucosamine:undecaprenyl-phosphate N-acetyl-D-glucosamine phosphotransferase (EC 2.7.8.33), no gene assigned.

superpathway of chorismate metabolism
- 1-4-Dihydroxy-2-naphthoate + Farnesylfarnesylgeraniol -> CO2 + PPi + 2-Demethylmenaquinol 8 in the cytosol. 1,4-dihydroxy-2-naphthoate octaprenyltransferase (EC 2.5.1.74), no gene assigned.
- S-Adenosyl-L-methionine + 2-Demethylmenaquinol 8 -> S-Adenosyl-homocysteine + H+ + Menaquinol 8 in the cytosol. S-adenosylmethione:2-demthylmenaquinole methyltransferase (menaquinone 8) (EC 2.1.1.163), no gene assigned.

poly(ribitol phosphate) wall teichoic acid biosynthesis I (B. subtilis)
- UDP-N-acetyl-D-mannosamine + Undecaprenyl diphospho N-acetyl-glucosamine -> UDP + N-Acetyl-beta-D-mannosaminyl-1,4-N-acetyl-D- glucosaminyldiphosphoundecaprenol in the cytosol. UDP-N-acetyl-D-mannosamine:N-acetyl-beta-D-glucosaminyldiphosphoundecaprenol beta-1,4-N-acetylmannosaminyltransferase (EC 2.4.1.187), no gene assigned.